L_lactis_NZ9000 (DriesClose/Validation-PaRMMoSaHN): pyruvate fermentation to acetone
Organism: an organism or community that the file does not name
3 reactions and 1 gene.

reaction | equation | compartment | EC | gene rule | PMID
rxn00178_c0: Acetyl-CoA:acetyl-CoA C-acetyltransferase | 2 Acetyl-CoA <-> CoA + Acetoacetyl-CoA | cytosol | 2.3.1.16, 2.3.1.9 | KDHFCO_04870 | -
rxn00874_c0: butanoyl-CoA:acetyl-CoA C-butanoyltransferase | Acetyl-CoA + Butyryl-CoA <-> CoA + 3-Oxohexanoyl-CoA | cytosol | 2.3.1.9, 2.3.1.16 | KDHFCO_04870 | -
rxn05938_c0: pyruvate ferredoxin oxidoreductase | H+ + CO2 + Acetyl-CoA + 2 Reducedferredoxin <-> Pyruvate + CoA + 2 Oxidizedferredoxin | cytosol | 1.2.7.1 | - | -